One subsystem of Path2Models BMID000000141937, a genome-scale metabolic model of Campylobacter curvus (strain 525.92): 2 reactions and 2 genes.
The model assigns no subsystems; reactions are grouped by the KEGG pathway of their KEGG reaction, so a group may be only a fragment of its pathway. Arrows are two-way because the pipeline did not curate directions.

1. Nitrile aminohydrolase, EC 3.5.5.1, 3.5.5.5, 3.5.5.7
   2 H2O + benzonitrile ⇌ NH4(+) + benzoate  (intracellular)
   Genes: CCV52592_0982

2. R07833, EC 2.3.1.-
   CoA + 3-hydroxy-5- oxohexanoyl-CoA ⇌ acetyl-CoA(4-) + (S)-3-hydroxybutanoyl-CoA(4-)  (intracellular)
   Genes: CCV52592_2150

Genes: CCV52592_0982, CCV52592_2150

Subsystem: Aminobenzoate degradation